formaldehyde assimilation I (serine pathway) in an organism or community that the file does not name
Subsystem of Faecimonas_gallistercoris_corn_gapFilled_adapted (ParkinsonLab/Chicken_microbiome), a genome-scale metabolic model of an organism or community that the file does not name. It holds 3 reactions and 2 genes.

1. 2-phospho-D-glycerate hydro-lyase (phosphoenolpyruvate-forming) (rxn00459_c0), EC 4.2.1.11
   2-Phospho-D-glycerate <-> H2O + Phosphoenolpyruvate  (cytosol)
   Genes: k141_346_21141_22346

2. 2-Phospho-D-glycerate 2,3-phosphomutase (rxn01106_c0), EC 5.4.2.12
   2-Phospho-D-glycerate <-> 3-Phosphoglycerate  (cytosol)
   Genes: k141_401_31743_33230

3. 3-Phospho-D-erythronate hydro-lyase (rxn02936_c0), EC 4.2.1.11
   3-Phospho-D-erythronate <-> H2O + Phosphoenol-4-deoxy-3-tetrulosonate  (cytosol)
   Genes: k141_346_21141_22346

Genes: k141_346_21141_22346, k141_401_31743_33230